sucrose degradation IV (sucrose phosphorylase) in Prevotella sp.
Subsystem of Prevotella_sp._TF2-5_[PrespTF25_FD]-draft (thh32/MiMiC2), a genome-scale metabolic model of Prevotella sp.. It holds 5 reactions and 1 gene.

1. alpha-D-Glucose 1-phosphate 1,6-phosphomutase (rxn00704_c0), EC 5.4.2.2, 2.7.5.1
   Glucose-1-phosphate <-> D-glucose-6-phosphate  (cytosol)
   Genes: scaffold00006_104575_103238

2. D-Ribose 1,5-phosphomutase (rxn00778_c0), EC 5.4.2.2, 2.7.5.1
   Ribose 1-phosphate <-> ribose-5-phosphate  (cytosol)
   Genes: scaffold00006_104575_103238

3. alpha-D-Hexose 1-phosphate 1,6-phosphomutase (rxn02379_c0), EC 5.4.2.2, 2.7.5.1
   alpha-D-Hexose 1-phosphate <-> alpha-D-Hexose 6-phosphate  (cytosol)
   Genes: scaffold00006_104575_103238

4. alpha-D-glucose 1,6-phosphomutase (rxn12204_c0), EC 5.4.2.2, 2.7.5.1
   Glucose-1-phosphate <-> beta-D-Glucose 6-phosphate  (cytosol)
   Genes: scaffold00006_104575_103238

5. D-Ribose 1,5-phosphomutase (rxn15115_c0), EC 5.4.2.2, 2.7.5.1
   Ribose 1-phosphate <-> alpha-D-Ribose 5-phosphate  (cytosol)
   Genes: scaffold00006_104575_103238